Lactobacillus plantarum strain KP (Tjmoutinho/Lactobacillus): Purine metabolism
Organism: Lactiplantibacillus plantarum
46 reactions and 40 genes.
The model file names no subsystems; reactions are grouped by the subsystem or pathway that their identifiers have in BiGG, VMH, KEGG or MetaCyc, so a group may be only a fragment of its pathway.

1. ATP phosphohydrolase (protein-secreting), EC 3.6.1.15, 3.6.1.3, 3.6.1.5
   H2O + ATP → ADP + Phosphate + H+  (cytosol)
   Genes: 1590_._287_._peg_._313 or 1590_._287_._peg_._3289

2. ATP:adenylylsulfate 3'-phosphotransferase, EC 2.7.1.25
   ATP + APS ⇌ ADP + 3-phosphoadenylylsulfate + H+  (cytosol)
   Genes: 1590_._287_._peg_._2771

3. guanosine-3',5'-bis(diphosphate) 3'-diphosphohydrolase, EC 3.1.7.2
   H2O + Guanosine 3',5'-bis(diphosphate) → PPi + GDP  (cytosol)
   Genes: 1590_._287_._peg_._2259

4. ATP:AMP phosphotransferase, EC 2.7.4.3
   ATP + AMP + H+ ⇌ 2 ADP  (cytosol)
   Genes: 1590_._287_._peg_._3160

5. 2'-Deoxyguanosine 5'-triphosphate:oxydized-thioredoxin 2'-oxidoreductase, EC 1.17.4.2
   GTP + trdrd → H2O + dGTP + trdox  (cytosol)
   Genes: 1590_._287_._peg_._1344

6. ATP:dGDP phosphotransferase, EC 2.7.4.6
   ATP + dGDP ⇌ ADP + dGTP  (cytosol)
   Genes: 1590_._287_._peg_._480

7. ATP:deoxyguanosine 5'-phosphotransferase, EC 2.7.1.113
   ATP + Deoxyguanosine ⇌ ADP + H+ + dGMP  (cytosol)
   Genes: ((1590_._287_._peg_._2863 or 1590_._287_._peg_._3194) and (1590_._287_._peg_._2863 or 1590_._287_._peg_._3194)) or (1590_._287_._peg_._2863 or 1590_._287_._peg_._3194)

8. ATP:(d)GMP phosphotransferase, EC 2.7.4.12, 2.7.4.8
   ATP + H+ + dGMP ⇌ ADP + dGDP  (cytosol)
   Genes: 1590_._287_._peg_._2452 or 1590_._287_._peg_._2452

9. Adenosine ribohydrolase, EC 3.2.2.1, 3.2.2.7, 3.2.2.8
   H2O + Adenosine ⇌ D-Ribose + Adenine  (cytosol)
   Genes: 1590_._287_._peg_._1637 or 1590_._287_._peg_._3497

10. Xanthosine ribohydrolase, EC 3.2.2.1, 3.2.2.8
   H2O + Xanthosine ⇌ D-Ribose + XAN  (cytosol)
   Genes: 1590_._287_._peg_._1637

11. Inosine ribohydrolase, EC 3.2.2.1, 3.2.2.2, 3.2.2.8
   H2O + Inosine ⇌ D-Ribose + HYXN  (cytosol)
   Genes: 1590_._287_._peg_._1637

12. Guanosine ribohydrolase, EC 3.2.2.1, 3.2.2.8
   H2O + Guanosine ⇌ D-Ribose + Guanine  (cytosol)
   Genes: 1590_._287_._peg_._1637

13. GMP:diphosphate 5-phospho-alpha-D-ribosyltransferase, EC 2.4.2.22, 2.4.2.7, 2.4.2.8
   PRPP + Guanine → PPi + H+ + GMP  (cytosol)
   Genes: 1590_._287_._peg_._218

14. inosine-5'-phosphate:NADP+ oxidoreductase (aminating), EC 1.6.6.8, 1.7.1.7
   NADPH + 2 H+ + GMP → NADP + NH3 + IMP  (cytosol)
   Genes: 1590_._287_._peg_._1053

15. IMP:L-aspartate ligase (GDP-forming), EC 6.3.4.4
   GTP + L-Aspartate + IMP → Phosphate + GDP + 2 H+ + Adenylosuccinate  (cytosol)
   Genes: 1590_._287_._peg_._1054

16. N6-(1,2-dicarboxyethyl)AMP AMP-lyase (fumarate-forming), EC 4.3.2.2
   Adenylosuccinate ⇌ AMP + Fumarate  (cytosol)
   Genes: 1590_._287_._peg_._1055 or 1590_._287_._peg_._1055

17. 1-(5'-Phosphoribosyl)-5-amino-4-(N-succinocarboxamide)-imidazole AMP-lyase, EC 4.3.2.2
   SAICAR ⇌ H+ + Fumarate + AICAR  (cytosol)
   Genes: 1590_._287_._peg_._1055 or 1590_._287_._peg_._1055

18. 10-Formyltetrahydrofolate:5'-phosphoribosyl-5-amino-4-imidazolecarboxamide formyltransferase, EC 2.1.2.3
   10-Formyltetrahydrofolate + AICAR ⇌ Tetrahydrofolate + FAICAR  (cytosol)
   Genes: 1590_._287_._peg_._1533 and 1590_._287_._peg_._1533

19. 10-Formyltetrahydrofolate:5'-phosphoribosylglycinamide formyltransferase, EC 2.1.2.2
   10-Formyltetrahydrofolate + GAR ⇌ H+ + Tetrahydrofolate + N-Formyl-GAR  (cytosol)
   Genes: 1590_._287_._peg_._1532 or 1590_._287_._peg_._1532

20. 5'-Phosphoribosylformylglycinamide:L-glutamine amido-ligase (ADP-forming), EC 6.3.5.3
   H2O + ATP + L-Glutamine + N-Formyl-GAR → ADP + Phosphate + L-Glutamate + H+ + 5'-Phosphoribosylformylglycinamidine  (cytosol)
   Genes: 1590_._287_._peg_._1527 and 1590_._287_._peg_._1528 and 1590_._287_._peg_._1529

21. 2-(Formamido)-N1-(5-phosphoribosyl)acetamidine cyclo-ligase (ADP-forming), EC 6.3.3.1
   ATP + 5'-Phosphoribosylformylglycinamidine ⇌ ADP + Phosphate + H+ + AIR  (cytosol)
   Genes: 1590_._287_._peg_._1531 or 1590_._287_._peg_._1531

22. IMP 1,2-hydrolase (decyclizing), EC 2.1.2.3, 3.5.4.10
   H2O + IMP ⇌ FAICAR  (cytosol)
   Genes: 1590_._287_._peg_._1533 and 1590_._287_._peg_._1533

23. IMP:NAD+ oxidoreductase, EC 1.1.1.205
   H2O + NAD + IMP ⇌ NADH + H+ + XMP  (cytosol)
   Genes: 1590_._287_._peg_._1121

24. ATP:GMP phosphotransferase, EC 2.7.4.8
   ATP + H+ + GMP ⇌ ADP + GDP  (cytosol)
   Genes: 1590_._287_._peg_._2452 or 1590_._287_._peg_._2452

25. IMP:diphosphate phospho-D-ribosyltransferase, EC 2.4.2.8
   PRPP + HYXN → PPi + H+ + IMP  (cytosol)
   Genes: 1590_._287_._peg_._218

26. XMP:pyrophosphate phosphoribosyltransferase, EC 2.4.2.22, 2.4.2.8
   PRPP + XAN → PPi + H+ + XMP  (cytosol)
   Genes: 1590_._287_._peg_._218 or 1590_._287_._peg_._3091

27. Adenine aminohydrolase, EC 3.5.4.2
   H2O + H+ + Adenine → NH3 + HYXN  (cytosol)
   Genes: 1590_._287_._peg_._1002

28. AMP:diphosphate phospho-D-ribosyltransferase, EC 2.4.2.7, 2.4.2.8
   PRPP + Adenine → PPi + AMP + H+  (cytosol)
   Genes: 1590_._287_._peg_._2187 or 1590_._287_._peg_._2897

29. 5-phosphoribosylamine:diphosphate phospho-alpha-D-ribosyltransferase (glutamate-amidating), EC 2.4.2.14
   H2O + L-Glutamine + PRPP → PPi + L-Glutamate + H+ + 5-Phosphoribosylamine  (cytosol)
   Genes: 1590_._287_._peg_._1530 or 1590_._287_._peg_._2490

30. 5-Phospho-D-ribosylamine:glycine ligase (ADP-forming), EC 6.3.4.13
   ATP + Glycine + 5-Phosphoribosylamine → ADP + Phosphate + H+ + GAR  (cytosol)
   Genes: 1590_._287_._peg_._1534

31. ATP:GDP phosphotransferase, EC 2.7.4.6
   ATP + GDP ⇌ ADP + GTP  (cytosol)
   Genes: 1590_._287_._peg_._480

32. 1-(5-Phosphoribosyl)-5-amino-4-carboxyimidazole:L-aspartate ligase (ADP-forming), EC 6.3.2.6
   ATP + L-Aspartate + 5'-Phosphoribosyl-4-carboxy-5-aminoimidazole → ADP + Phosphate + H+ + SAICAR  (cytosol)
   Genes: 1590_._287_._peg_._1526 or 1590_._287_._peg_._1531

33. ATP:IDP phosphotransferase, EC 2.7.4.6
   ATP + IDP ⇌ ADP + ITP  (cytosol)
   Genes: 1590_._287_._peg_._480

34. ADPribose ribophosphohydrolase, EC 3.6.1.-, 3.6.1.13, 3.6.1.21
   H2O + ADPribose → AMP + 2 H+ + ribose-5-phosphate  (cytosol)
   Genes: 1590_._287_._peg_._2105

35. ATP:deoxyadenosine 5'-phosphotransferase, EC 2.7.1.76
   ATP + Deoxyadenosine ⇌ ADP + H+ + dAMP  (cytosol)
   Genes: (1590_._287_._peg_._2863 or 1590_._287_._peg_._3194) and (1590_._287_._peg_._2863 or 1590_._287_._peg_._3194)

36. ATP:dAMP phosphotransferase, EC 2.7.4.11, 2.7.4.3
   ATP + H+ + dAMP ⇌ ADP + dADP  (cytosol)
   Genes: 1590_._287_._peg_._3160

37. ATP:dADP phosphotransferase, EC 2.7.4.6
   ATP + dADP ⇌ ADP + dATP  (cytosol)
   Genes: 1590_._287_._peg_._480

38. 2'-Deoxyadenosine 5'-diphosphate:oxidized-thioredoxin 2'-oxidoreductase, EC 1.17.4.1
   ADP + trdrd → H2O + dADP + trdox  (cytosol)
   Genes: 1590_._287_._peg_._1570 and 1590_._287_._peg_._80 and 1590_._287_._peg_._81

39. ATP:GTP 3'-diphosphotransferase, EC 2.7.6.5
   ATP + GTP ⇌ AMP + 2 H+ + Guanosine 5'-triphosphate,3'-diphosphate  (cytosol)
   Genes: 1590_._287_._peg_._2259 or (1590_._287_._peg_._2068 or 1590_._287_._peg_._437)

40. 2',3'-Cyclic AMP 3'-nucleotidohydrolase, EC 3.1.4.16
   H2O + 2',3'-Cyclic AMP → H+ + 3'-AMP  (cytosol)
   Genes: 1590_._287_._peg_._963

41. 2',3'-Cyclic GMP 3'-nucleotidohydrolase, EC 3.1.4.16
   H2O + 2',3'-Cyclic GMP → H+ + Gp  (cytosol)
   Genes: 1590_._287_._peg_._963

42. ATP:adenosine 5'-phosphotransferase, EC 2.7.1.20, 2.7.1.74
   ATP + Adenosine ⇌ ADP + AMP + H+  (cytosol)
   Genes: 1590_._287_._peg_._2682

43. 2'-Deoxyguanosine 5'-diphosphate:oxidized-thioredoxin 2'-oxidoreductase, EC 1.17.4.1
   GDP + trdrd → H2O + dGDP + trdox  (cytosol)
   Genes: 1590_._287_._peg_._1570 and 1590_._287_._peg_._80 and 1590_._287_._peg_._81

44. 5-Hydroxyisourate amidohydrolase, EC 3.5.2.17
   H2O + 5-Hydroxyisourate → H+ + 5-Hydroxy-2-oxo-4-ureido-2,5-dihydro-1H-imidazole-5-carboxylate  (cytosol)
   Genes: 1590_._287_._peg_._1546

45. rxn04457
   5-Hydroxy-2-oxo-4-ureido-2,5-dihydro-1H-imidazole-5-carboxylate → CO2 + (R)-Allantoin  (cytosol)

46. 2'-Deoxyadenosine 5'-triphosphate:oxydized-thioredoxin 2'-oxidoreductase, EC 1.17.4.2
   ATP + trdrd → H2O + dATP + trdox  (cytosol)
   Genes: 1590_._287_._peg_._1344

Genes: 1590_._287_._peg_._218, 1590_._287_._peg_._313, 1590_._287_._peg_._3289, 1590_._287_._peg_._1055, 1590_._287_._peg_._2771, 1590_._287_._peg_._2259, 1590_._287_._peg_._1053, 1590_._287_._peg_._3160, 1590_._287_._peg_._1002, 1590_._287_._peg_._1344, 1590_._287_._peg_._2863, 1590_._287_._peg_._3194, 1590_._287_._peg_._1637, 1590_._287_._peg_._3497, 1590_._287_._peg_._2187, 1590_._287_._peg_._2897, 1590_._287_._peg_._1530, 1590_._287_._peg_._2490, 1590_._287_._peg_._480, 1590_._287_._peg_._1054, 1590_._287_._peg_._2452, 1590_._287_._peg_._1526, 1590_._287_._peg_._1531, 1590_._287_._peg_._3091, 1590_._287_._peg_._1533, 1590_._287_._peg_._2105, 1590_._287_._peg_._1534, 1590_._287_._peg_._1570, 1590_._287_._peg_._80, 1590_._287_._peg_._81, 1590_._287_._peg_._2068, 1590_._287_._peg_._437, 1590_._287_._peg_._963, 1590_._287_._peg_._1121, 1590_._287_._peg_._1527, 1590_._287_._peg_._1528, 1590_._287_._peg_._1529, 1590_._287_._peg_._2682, 1590_._287_._peg_._1546, 1590_._287_._peg_._1532